EMBL GEMs Clostridium viride DSM 6836: Cell Envelope Biosynthesis
Organism: Clostridium viride DSM 6836
108 reactions and 28 genes.
The model file names no subsystems; reactions are grouped by the subsystem or pathway that their identifiers have in BiGG, VMH, KEGG or MetaCyc, so a group may be only a fragment of its pathway.

1. 3-oxoacyl-[acyl-carrier-protein] reductase (n-C4:0), EC 1.1.1.100
   Acetoacetyl-ACP + H+ + NADPH <-> (3R)-3-Hydroxyacyl-[acyl-carrier protein] + NADP+  (cytosol)
   Genes: WP_027095534.1 or WP_027095613.1

2. 3-hydroxyacyl-[acyl-carrier-protein] dehydratase (n-C4:0), EC 4.2.1.58
   (3R)-3-Hydroxyacyl-[acyl-carrier protein] -> But-2-enoyl-[acyl-carrier protein] + H2O  (cytosol)
   Genes: WP_027095531.1

3. Enoyl-[acyl-carrier-protein] reductase (NADH) (n-C4:0), EC 2.3.1.-
   But-2-enoyl-[acyl-carrier protein] + H+ + NADH -> Butyryl-ACP (n-C4:0ACP) + NAD+  (cytosol)
   Genes: WP_027095536.1

4. 3-oxoacyl-[acyl-carrier-protein] synthase (n-C6:0), EC 2.3.1.86
   Butyryl-ACP (n-C4:0ACP) + H+ + Malonyl-[acyl-carrier protein] -> 3-Oxohexanoyl-[acyl-carrier protein] + Acyl carrier protein + CO2  (cytosol)
   Genes: WP_027095533.1

5. 3-oxoacyl-[acyl-carrier-protein] reductase (n-C6:0), EC 2.3.1.86
   3-Oxohexanoyl-[acyl-carrier protein] + H+ + NADPH <-> (R)-3-Hydroxyhexanoyl-[acyl-carrier protein] + NADP+  (cytosol)
   Genes: WP_027095534.1 or WP_027095613.1

6. 3-hydroxyacyl-[acyl-carrier-protein] dehydratase (n-C6:0), EC 4.2.1.59
   (R)-3-Hydroxyhexanoyl-[acyl-carrier protein] -> H2O + Trans-Hex-2-enoyl-[acyl-carrier protein]  (cytosol)
   Genes: WP_027095531.1

7. Enoyl-[acyl-carrier-protein] reductase (NADH) (n-C6:0), EC 2.3.1.-
   H+ + NADH + Trans-Hex-2-enoyl-[acyl-carrier protein] -> Hexanoyl-ACP (n-C6:0ACP) + NAD+  (cytosol)
   Genes: WP_027095536.1

8. 3-oxoacyl-[acyl-carrier-protein] synthase (n-C8:0), EC 2.3.1.86
   H+ + Hexanoyl-ACP (n-C6:0ACP) + Malonyl-[acyl-carrier protein] -> 3-Oxooctanoyl-[acyl-carrier protein] + Acyl carrier protein + CO2  (cytosol)
   Genes: WP_027095533.1

9. 3-oxoacyl-[acyl-carrier-protein] reductase (n-C8:0), EC 2.3.1.86
   3-Oxooctanoyl-[acyl-carrier protein] + H+ + NADPH <-> (R)-3-Hydroxyoctanoyl-[acyl-carrier protein] + NADP+  (cytosol)
   Genes: WP_027095534.1 or WP_027095613.1

10. 3-hydroxyacyl-[acyl-carrier-protein] dehydratase (n-C8:0), EC 4.2.1.59
   (R)-3-Hydroxyoctanoyl-[acyl-carrier protein] -> H2O + Trans-Oct-2-enoyl-[acyl-carrier protein]  (cytosol)
   Genes: WP_027095531.1

11. Enoyl-[acyl-carrier-protein] reductase (NADH) (n-C8:0), EC 2.3.1.-
   H+ + NADH + Trans-Oct-2-enoyl-[acyl-carrier protein] -> NAD+ + Octanoyl-ACP (n-C8:0ACP)  (cytosol)
   Genes: WP_027095536.1

12. 3-oxoacyl-[acyl-carrier-protein] synthase (n-C10:0), EC 2.3.1.86
   H+ + Malonyl-[acyl-carrier protein] + Octanoyl-ACP (n-C8:0ACP) -> 3-Oxodecanoyl-[acyl-carrier protein] + Acyl carrier protein + CO2  (cytosol)
   Genes: WP_027095533.1

13. 3-oxoacyl-[acyl-carrier-protein] reductase (n-C10:0), EC 2.3.1.86
   3-Oxodecanoyl-[acyl-carrier protein] + H+ + NADPH <-> (R)-3-Hydroxydecanoyl-[acyl-carrier protein] + NADP+  (cytosol)
   Genes: WP_027095534.1 or WP_027095613.1

14. 3-hydroxyacyl-[acyl-carrier-protein] dehydratase (n-C10:0), EC 4.2.1.59
   (R)-3-Hydroxydecanoyl-[acyl-carrier protein] -> H2O + Trans-Dec-2-enoyl-[acyl-carrier protein]  (cytosol)
   Genes: WP_027095531.1

15. Enoyl-[acyl-carrier-protein] reductase (NADH) (n-C10:0), EC 2.3.1.-
   H+ + NADH + Trans-Dec-2-enoyl-[acyl-carrier protein] -> Decanoyl-ACP (n-C10:0ACP) + NAD+  (cytosol)
   Genes: WP_027095536.1

16. 3-oxoacyl-[acyl-carrier-protein] synthase (n-C12:0), EC 2.3.1.86
   Decanoyl-ACP (n-C10:0ACP) + H+ + Malonyl-[acyl-carrier protein] -> 3-Oxododecanoyl-[acyl-carrier protein] + Acyl carrier protein + CO2  (cytosol)
   Genes: WP_027095533.1

17. 3-oxoacyl-[acyl-carrier-protein] reductase (n-C12:0), EC 2.3.1.86
   3-Oxododecanoyl-[acyl-carrier protein] + H+ + NADPH <-> (R)-3-Hydroxydodecanoyl-[acyl-carrier protein] + NADP+  (cytosol)
   Genes: WP_027095534.1 or WP_027095613.1

18. 3-hydroxyacyl-[acyl-carrier-protein] dehydratase (n-C12:0), EC 4.2.1.59
   (R)-3-Hydroxydodecanoyl-[acyl-carrier protein] -> H2O + Trans-Dodec-2-enoyl-[acyl-carrier protein]  (cytosol)
   Genes: WP_027095531.1

19. Enoyl-[acyl-carrier-protein] reductase (NADH) (n-C12:0), EC 2.3.1.-
   H+ + NADH + Trans-Dodec-2-enoyl-[acyl-carrier protein] -> Dodecanoyl-ACP (n-C12:0ACP) + NAD+  (cytosol)
   Genes: WP_027095536.1

20. 3-oxoacyl-[acyl-carrier-protein] synthase (n-C14:0), EC 2.3.1.86
   Dodecanoyl-ACP (n-C12:0ACP) + H+ + Malonyl-[acyl-carrier protein] -> 3-Oxotetradecanoyl-[acyl-carrier protein] + Acyl carrier protein + CO2  (cytosol)
   Genes: WP_027095533.1

21. 3-oxoacyl-[acyl-carrier-protein] reductase (n-C14:0), EC 2.3.1.86
   3-Oxotetradecanoyl-[acyl-carrier protein] + H+ + NADPH <-> (R)-3-Hydroxytetradecanoyl-[acyl-carrier protein] + NADP+  (cytosol)
   Genes: WP_027095534.1 or WP_027095613.1

22. 3-hydroxyacyl-[acyl-carrier-protein] dehydratase (n-C14:0), EC 4.2.1.59
   (R)-3-Hydroxytetradecanoyl-[acyl-carrier protein] -> H2O + Trans-Tetradec-2-enoyl-[acyl-carrier protein]  (cytosol)
   Genes: WP_027095531.1

23. Enoyl-[acyl-carrier-protein] reductase (NADH) (n-C14:0), EC 2.3.1.-
   H+ + NADH + Trans-Tetradec-2-enoyl-[acyl-carrier protein] -> Myristoyl-ACP (n-C14:0ACP) + NAD+  (cytosol)
   Genes: WP_027095536.1

24. 3-oxoacyl-[acyl-carrier-protein] synthase (n-C16:0), EC 2.3.1.86
   H+ + Malonyl-[acyl-carrier protein] + Myristoyl-ACP (n-C14:0ACP) -> 3-Oxohexadecanoyl-[acyl-carrier protein] + Acyl carrier protein + CO2  (cytosol)
   Genes: WP_027095533.1

25. 3-oxoacyl-[acyl-carrier-protein] reductase (n-C16:0), EC 2.3.1.86
   3-Oxohexadecanoyl-[acyl-carrier protein] + H+ + NADPH <-> R-3-hydroxypalmitoyl-[acyl-carrier protein] + NADP+  (cytosol)
   Genes: WP_027095534.1 or WP_027095613.1

26. 3-hydroxyacyl-[acyl-carrier-protein] dehydratase (n-C16:0), EC 4.2.1.59
   R-3-hydroxypalmitoyl-[acyl-carrier protein] -> H2O + Trans-Hexadec-2-enoyl-[acyl-carrier protein]  (cytosol)
   Genes: WP_027095531.1

27. Enoyl-[acyl-carrier-protein] reductase (NADH) (n-C16:0), EC 1.3.1.9
   H+ + NADH + Trans-Hexadec-2-enoyl-[acyl-carrier protein] -> NAD+ + Palmitoyl-ACP (n-C16:0ACP)  (cytosol)
   Genes: WP_027095536.1

28. 3-oxoacyl-[acyl-carrier-protein] synthase (n-C18:0), EC 2.3.1.41
   H+ + Malonyl-[acyl-carrier protein] + Palmitoyl-ACP (n-C16:0ACP) -> 3-Oxooctadecanoyl-[acyl-carrier protein] + Acyl carrier protein + CO2  (cytosol)
   Genes: WP_027095533.1

29. 3-oxoacyl-[acyl-carrier-protein] reductase (n-C18:0), EC 1.1.1.100
   3-Oxooctadecanoyl-[acyl-carrier protein] + H+ + NADPH <-> (R)-3-Hydroxyoctadecanoyl-[acyl-carrier protein] + NADP+  (cytosol)
   Genes: WP_027095534.1 or WP_027095613.1

30. 3-hydroxyacyl-[acyl-carrier-protein] dehydratase (n-C18:0), EC 4.2.1.61
   (R)-3-Hydroxyoctadecanoyl-[acyl-carrier protein] -> H2O + Trans-octadec-2-enoyl-[acyl-carrier protein]  (cytosol)
   Genes: WP_027095531.1

31. Enoyl-[acyl-carrier-protein] reductase (NADH) (n-C18:0), EC 1.3.1.9
   H+ + NADH + Trans-octadec-2-enoyl-[acyl-carrier protein] -> NAD+ + Octadecanoyl-ACP (n-C18:0ACP)  (cytosol)
   Genes: WP_027095536.1

32. Acyl-[acyl-carrier-protein] synthetase (n-C14:0), EC 6.2.1.20
   Acyl carrier protein + ATP + Tetradecanoate (n-C14:0) -> AMP + Myristoyl-ACP (n-C14:0ACP) + Diphosphate  (cytosol)

33. Acyl-[acyl-carrier-protein] synthetase  (n-C16:0), EC 6.2.1.20
   Acyl carrier protein + ATP + Hexadecanoate (n-C16:0) -> AMP + Palmitoyl-ACP (n-C16:0ACP) + Diphosphate  (cytosol)

34. Acyl-[acyl-carrier-protein] synthetase  (n-C12:0), EC 6.2.1.
   Acyl carrier protein + ATP + Dodecanoate (n-C12:0) -> AMP + Dodecanoyl-ACP (n-C12:0ACP) + Diphosphate  (cytosol)

35. Trans-2-decenoyl-ACP isomerase
   Trans-Dec-2-enoyl-[acyl-carrier protein] <-> Cis-dec-3-enoyl-[acyl-carrier protein] (n-C10:1)  (cytosol)

36. 3-oxoacyl-[acyl-carrier-protein] synthase (n-C12:1), EC 2.3.1.41
   Cis-dec-3-enoyl-[acyl-carrier protein] (n-C10:1) + H+ + Malonyl-[acyl-carrier protein] -> 3-oxo-cis-dodec-5-enoyl-[acyl-carrier protein] + Acyl carrier protein + CO2  (cytosol)
   Genes: WP_027095533.1

37. 3-oxoacyl-[acyl-carrier-protein] reductase (n-C12:1), EC 1.1.1.100
   3-oxo-cis-dodec-5-enoyl-[acyl-carrier protein] + H+ + NADPH -> (R)-3-hydroxy-cis-dodec-5-enoyl-[acyl-carrier protein] + NADP+  (cytosol)
   Genes: WP_027095534.1 or WP_027095613.1

38. 3-hydroxyacyl-[acyl-carrier-protein] dehydratase (n-C12:1), EC 4.2.1.61
   (R)-3-hydroxy-cis-dodec-5-enoyl-[acyl-carrier protein] -> H2O + Trans-3-cis-5-dodecenoyl-[acyl-carrier protein]  (cytosol)
   Genes: WP_027095531.1

39. Enoyl-[acyl-carrier-protein] reductase (NADH) (n-C12:1), EC 1.3.1.9
   H+ + NADH + Trans-3-cis-5-dodecenoyl-[acyl-carrier protein] -> Cis-dodec-5-enoyl-[acyl-carrier protein] (n-C12:1) + NAD+  (cytosol)
   Genes: WP_027095536.1

40. 3-oxoacyl-[acyl-carrier-protein] synthase (n-C14:1), EC 2.3.1.41
   Cis-dodec-5-enoyl-[acyl-carrier protein] (n-C12:1) + H+ + Malonyl-[acyl-carrier protein] -> 3-oxo-cis-myristol-7-eoyl-[acyl-carrier protein] + Acyl carrier protein + CO2  (cytosol)
   Genes: WP_027095533.1

41. 3-oxoacyl-[acyl-carrier-protein] reductase (n-C14:1), EC 1.1.1.100
   3-oxo-cis-myristol-7-eoyl-[acyl-carrier protein] + H+ + NADPH -> (R)-3-hydroxy-cis-myristol-7-eoyl-[acyl-carrier protein] + NADP+  (cytosol)
   Genes: WP_027095534.1 or WP_027095613.1

42. 3-hydroxyacyl-[acyl-carrier-protein] dehydratase (n-C14:1), EC 4.2.1.61
   (R)-3-hydroxy-cis-myristol-7-eoyl-[acyl-carrier protein] -> H2O + Trans-3-cis-7-myristoleoyl-[acyl-carrier protein]  (cytosol)
   Genes: WP_027095531.1

43. Enoyl-[acyl-carrier-protein] reductase (NADH) (n-C14:1), EC 1.3.1.9
   H+ + NADH + Trans-3-cis-7-myristoleoyl-[acyl-carrier protein] -> NAD+ + Cis-tetradec-7-enoyl-[acyl-carrier protein] (n-C14:1)  (cytosol)
   Genes: WP_027095536.1

44. 3-oxoacyl-[acyl-carrier-protein] synthase (n-C16:1), EC 2.3.1.41
   H+ + Malonyl-[acyl-carrier protein] + Cis-tetradec-7-enoyl-[acyl-carrier protein] (n-C14:1) -> 3-oxo-cis-palm-9-eoyl-[acyl-carrier protein] + Acyl carrier protein + CO2  (cytosol)
   Genes: WP_027095533.1

45. 3-oxoacyl-[acyl-carrier-protein] reductase (n-C16:1), EC 1.1.1.100
   3-oxo-cis-palm-9-eoyl-[acyl-carrier protein] + H+ + NADPH -> (R)-3-hydroxy-cis-palm-9-eoyl-[acyl-carrier protein] + NADP+  (cytosol)
   Genes: WP_027095534.1 or WP_027095613.1

46. 3-hydroxyacyl-[acyl-carrier-protein] dehydratase (n-C16:1), EC 4.2.1.61
   (R)-3-hydroxy-cis-palm-9-eoyl-[acyl-carrier protein] -> H2O + Trans-3-cis-9-palmitoleoyl-[acyl-carrier protein]  (cytosol)
   Genes: WP_027095531.1

47. Enoyl-[acyl-carrier-protein] reductase (NADH) (n-C16:1), EC 1.3.1.9
   H+ + NADH + Trans-3-cis-9-palmitoleoyl-[acyl-carrier protein] -> Cis-hexadec-9-enoyl-[acyl-carrier protein] (n-C16:1) + NAD+  (cytosol)
   Genes: WP_027095536.1

48. 3-oxoacyl-[acyl-carrier-protein] synthase (n-C18:1), EC 2.3.1.179
   H+ + Cis-hexadec-9-enoyl-[acyl-carrier protein] (n-C16:1) + Malonyl-[acyl-carrier protein] -> 3-oxo-cis-vacc-11-enoyl-[acyl-carrier protein] + Acyl carrier protein + CO2  (cytosol)
   Genes: WP_027095533.1

49. 3-oxoacyl-[acyl-carrier-protein] reductase (n-C18:1), EC 1.1.1.100
   3-oxo-cis-vacc-11-enoyl-[acyl-carrier protein] + H+ + NADPH -> (R)-3-hydroxy-cis-vacc-11-enoyl-[acyl-carrier protein] + NADP+  (cytosol)
   Genes: WP_027095534.1 or WP_027095613.1

50. 3-hydroxyacyl-[acyl-carrier-protein] dehydratase (n-C18:1), EC 4.2.1.61
   (R)-3-hydroxy-cis-vacc-11-enoyl-[acyl-carrier protein] -> H2O + Trans-3-cis-11-vacceoyl-[acyl-carrier protein]  (cytosol)
   Genes: WP_027095531.1

51. Enoyl-[acyl-carrier-protein] reductase (NADH) (n-C18:1), EC 1.3.1.9
   H+ + NADH + Trans-3-cis-11-vacceoyl-[acyl-carrier protein] -> NAD+ + Cis-octadec-11-enoyl-[acyl-carrier protein] (n-C18:1)  (cytosol)
   Genes: WP_027095536.1

52. D-alanine-D-alanine ligase (reversible), EC 6.3.2.4
   2 D-Alanine + ATP <-> ADP + D-Alanyl-D-alanine + H+ + Phosphate  (cytosol)
   Genes: WP_027094970.1

53. UDP-N-acetylmuramoyl-L-alanyl-D-glutamyl-meso-2,6-diaminopimeloyl-D-alanyl-D-alanine synthetase, EC 6.3.2.10
   D-Alanyl-D-alanine + ATP + UDP-N-acetylmuramoyl-L-alanyl-D-gamma-glutamyl-meso-2,6-diaminopimelate -> ADP + H+ + Phosphate + UDP-N-acetylmuramoyl-L-alanyl-D-glutamyl-meso-2,6-diaminopimeloyl-D-alanyl-D-alanine  (cytosol)
   Genes: WP_027094971.1

54. Phospho-N-acetylmuramoyl-pentapeptide-transferase (meso-2,6-diaminopimelate), EC 2.7.8.13
   Undecaprenyl phosphate + UDP-N-acetylmuramoyl-L-alanyl-D-glutamyl-meso-2,6-diaminopimeloyl-D-alanyl-D-alanine -> Undecaprenyl-diphospho-N-acetylmuramoyl-L-alanyl-D-glutamyl-meso-2,6-diaminopimeloyl-D-alanyl-D-alanine + UMP  (cytosol)
   Genes: WP_027094782.1

55. UDP-N-acetylglucosamine-N-acetylmuramyl-(pentapeptide)pyrophosphoryl-undecaprenol N-acetylglucosamine transferase, EC 2.4.1.227
   UDP-N-acetyl-D-glucosamine + Undecaprenyl-diphospho-N-acetylmuramoyl-L-alanyl-D-glutamyl-meso-2,6-diaminopimeloyl-D-alanyl-D-alanine -> H+ + Undecaprenyl-diphospho-N-acetylmuramoyl-(N-acetylglucosamine)-L-ala-D-glu-meso-2,6-diaminopimeloyl-D-ala-D-ala + UDP  (cytosol)
   Genes: WP_027094784.1

56. Ethanolamine ammonia-lyase, EC 4.3.1.7
   Ethanolamine -> Acetaldehyde + Ammonium  (cytosol)
   Genes: WP_027096444.1 and WP_027096445.1

57. Fatty-acid-CoA ligase (decanoate transport via vectoral Co-A coupling)
   ATP [cytosol] + CoA [cytosol] + Decanoate (n-C10:0) [periplasm] + H+ [periplasm] -> AMP [cytosol] + Decanoyl-CoA (n-C10:0CoA) [cytosol] + H+ [cytosol] + Diphosphate [cytosol]
   Genes: WP_027095851.1

58. Fatty-acid-CoA ligase (dodecanoate transport via vectoral Co-A coupling)
   ATP [cytosol] + CoA [cytosol] + Dodecanoate (n-C12:0) [periplasm] + H+ [periplasm] -> AMP [cytosol] + Dodecanoyl-CoA (n-C12:0CoA) [cytosol] + H+ [cytosol] + Diphosphate [cytosol]
   Genes: WP_027095851.1

59. Fatty-acid-CoA ligase (tetradecanoate transport via vectoral Co-A coupling)
   ATP [cytosol] + CoA [cytosol] + H+ [periplasm] + Tetradecanoate (n-C14:0) [periplasm] -> AMP [cytosol] + H+ [cytosol] + Diphosphate [cytosol] + Tetradecanoyl-CoA (n-C14:0CoA) [cytosol]
   Genes: WP_027095851.1

60. Fatty-acid-CoA thioesterase (tetradecanoate), EC 3.1.2.2
   H2O + Tetradecanoyl-CoA (n-C14:0CoA) -> CoA + H+ + Tetradecanoate (n-C14:0)  (cytosol)
   Genes: WP_035139786.1

61. Fatty-acid-CoA ligase (tetradecenoate transport via vectoral Co-A coupling)
   ATP [cytosol] + CoA [cytosol] + H+ [periplasm] + Tetradecenoate (n-C14:1) [periplasm] -> AMP [cytosol] + H+ [cytosol] + Diphosphate [cytosol] + Tetradecenoyl-CoA (n-C14:1CoA) [cytosol]
   Genes: WP_027095851.1

62. Fatty-acid-CoA thioesterase (tetradecenoate)
   H2O + Tetradecenoyl-CoA (n-C14:1CoA) -> CoA + H+ + Tetradecenoate (n-C14:1)  (cytosol)

63. Fatty-acid-CoA ligase (hexadecanoate transport via vectoral Co-A coupling)
   ATP [cytosol] + CoA [cytosol] + H+ [periplasm] + Hexadecanoate (n-C16:0) [periplasm] -> AMP [cytosol] + H+ [cytosol] + Palmitoyl-CoA (n-C16:0CoA) [cytosol] + Diphosphate [cytosol]
   Genes: WP_027095851.1

64. Fatty-acid-CoA thioesterase (hexadecanoate), EC 3.1.2.22
   H2O + Palmitoyl-CoA (n-C16:0CoA) -> CoA + H+ + Hexadecanoate (n-C16:0)  (cytosol)
   Genes: WP_035139786.1

65. Fatty-acid-CoA ligase (hexadecenoate transport via vectoral Co-A coupling)
   ATP [cytosol] + CoA [cytosol] + H+ [periplasm] + Hexadecenoate (n-C16:1) [periplasm] -> AMP [cytosol] + H+ [cytosol] + Hexadecenoyl-CoA (n-C16:1CoA) [cytosol] + Diphosphate [cytosol]
   Genes: WP_027095851.1

66. Fatty-acid-CoA thioesterase (hexadecenoate)
   H2O + Hexadecenoyl-CoA (n-C16:1CoA) -> CoA + H+ + Hexadecenoate (n-C16:1)  (cytosol)
   Genes: WP_035139786.1

67. Fatty-acid-CoA ligase (octadecanoate transport via vectoral Co-A coupling)
   ATP [cytosol] + CoA [cytosol] + H+ [periplasm] + Octadecanoate (n-C18:0) [periplasm] -> AMP [cytosol] + H+ [cytosol] + Diphosphate [cytosol] + Stearoyl-CoA (n-C18:0CoA) [cytosol]
   Genes: WP_027095851.1

68. Fatty-acid-CoA ligase (octadecenoate transport via vectoral Co-A coupling)
   ATP [cytosol] + CoA [cytosol] + H+ [periplasm] + Octadecenoate (n-C18:1) [periplasm] -> AMP [cytosol] + H+ [cytosol] + Octadecenoyl-CoA (n-C18:1CoA) [cytosol] + Diphosphate [cytosol]
   Genes: WP_027095851.1

69. Fatty-acid-CoA ligase (hexanoate transport via vectoral Co-A coupling)
   ATP [cytosol] + CoA [cytosol] + H+ [periplasm] + Hexanoate (n-C6:0) [periplasm] -> AMP [cytosol] + H+ [cytosol] + Hexanoyl-CoA (n-C6:0CoA) [cytosol] + Diphosphate [cytosol]
   Genes: WP_027095851.1

70. Fatty-acid-CoA thioesterase (hexanoate)
   H2O + Hexanoyl-CoA (n-C6:0CoA) -> CoA + H+ + Hexanoate (n-C6:0)  (cytosol)

71. Fatty-acid-CoA ligase (octanoate transport via vectoral Co-A coupling)
   ATP [cytosol] + CoA [cytosol] + H+ [periplasm] + Octanoate (n-C8:0) [periplasm] -> AMP [cytosol] + H+ [cytosol] + Octanoyl-CoA (n-C8:0CoA) [cytosol] + Diphosphate [cytosol]
   Genes: WP_027095851.1

72. Glucosamine-1-phosphate N-acetyltransferase, EC 2.3.1.157
   Acetyl-CoA + D-Glucosamine 1-phosphate -> N-Acetyl-D-glucosamine 1-phosphate + CoA + H+  (cytosol)
   Genes: WP_027095881.1

73. UDP-N-acetylglucosamine diphosphorylase, EC 2.7.7.23
   N-Acetyl-D-glucosamine 1-phosphate + H+ + UTP -> Diphosphate + UDP-N-acetyl-D-glucosamine  (cytosol)
   Genes: WP_027095881.1

74. UDP-N-acetylglucosamine 1-carboxyvinyltransferase, EC 2.5.1.7
   Phosphoenolpyruvate + UDP-N-acetyl-D-glucosamine -> Phosphate + UDP-N-acetyl-3-O-(1-carboxyvinyl)-D-glucosamine  (cytosol)
   Genes: WP_027095194.1 or WP_084290309.1

75. UDP-N-acetylenolpyruvoylglucosamine reductase, EC 1.3.1.98
   H+ + NADPH + UDP-N-acetyl-3-O-(1-carboxyvinyl)-D-glucosamine -> NADP+ + UDP-N-acetylmuramate  (cytosol)
   Genes: WP_027096632.1

76. UDP-N-acetylmuramoyl-L-alanine synthetase, EC 6.3.2.8
   L-Alanine + ATP + UDP-N-acetylmuramate -> ADP + H+ + Phosphate + UDP-N-acetylmuramoyl-L-alanine  (cytosol)
   Genes: WP_035139773.1

77. UDP-N-acetylmuramoyl-L-alanyl-D-glutamate synthetase, EC 6.3.2.9
   ATP + D-Glutamate + UDP-N-acetylmuramoyl-L-alanine -> ADP + H+ + Phosphate + UDP-N-acetylmuramoyl-L-alanyl-D-glutamate  (cytosol)
   Genes: WP_027096010.1

78. UDP-N-acetylmuramoyl-L-alanyl-D-glutamyl-meso-2,6-diaminopimelate synthetase, EC 6.3.2.13
   Meso-2,6-Diaminoheptanedioate + ATP + UDP-N-acetylmuramoyl-L-alanyl-D-glutamate -> ADP + H+ + Phosphate + UDP-N-acetylmuramoyl-L-alanyl-D-gamma-glutamyl-meso-2,6-diaminopimelate  (cytosol)
   Genes: WP_027094781.1

79. Alpha-D-glucose cytidylyltransferase, EC 2.7.7.33
   CTP + D-Glucose 1-phosphate + H+ <-> Diphosphate + CDP-glucose  (cytosol)

80. CDP glucose 4 6 dehydratase, EC 4.2.1.45
   CDP-glucose -> H2O + CDP-4-dehydro-6-deoxy-D-glucose  (cytosol)

81. CDP 4 dehydro 6 deoxyglucose reductase
   H+ + NADH + CDP-4-dehydro-6-deoxy-D-glucose -> H2O + NAD+ + CDP-4-dehydro-3-6-dideoxy-D-glucose  (cytosol)

82. CDP abequose synthase
   H+ + NADH + CDP-4-dehydro-3-6-dideoxy-D-glucose -> NAD+ + CDP-abequose  (cytosol)

83. Abequosyl transferase
   CDP-abequose + Undecaprenyl diphosphate galactose-rhamnose-mannose -> CDP + H+ + Undecaprenyl diphosphate galactose-rhamnose-mannose-abequose  (cytosol)

84. O-antigen Acetyl-Transferase
   Acetyl-CoA + Undecaprenyl diphosphate galactose-rhamnose-mannose-abequose -> CoA + Undecaprenyl diphosphate galactose-rhamnose-mannose-abequose-acetyl  (cytosol)

85. Glucose-1-phosphate thymidylyltransferase, EC 2.7.7.24
   DTTP + D-Glucose 1-phosphate + H+ -> DTDPglucose + Diphosphate  (cytosol)

86. DTDPglucose 4,6-dehydratase, EC 4.2.1.46
   DTDPglucose -> DTDP-4-dehydro-6-deoxy-D-glucose + H2O  (cytosol)

87. DTDP-4-dehydrorhamnose 3,5-epimerase, EC 5.1.3.13
   DTDP-4-dehydro-6-deoxy-D-glucose -> DTDP-4-dehydro-6-deoxy-L-mannose  (cytosol)

88. DTDP-4-dehydrorhamnose reductase, EC 1.1.1.133
   DTDP-4-dehydro-6-deoxy-L-mannose + H+ + NADPH -> DTDP-L-rhamnose + NADP+  (cytosol)

89. Rhamnosyl transferase
   DTDP-L-rhamnose + Undecaprenyl diphosphate galactose -> DTDP + H+ + Undecaprenyl diphosphate galactose-rhamnose  (cytosol)

90. Mannosyl transferase
   GDP-D-mannose + Undecaprenyl diphosphate galactose-rhamnose -> GDP + H+ + Undecaprenyl diphosphate galactose-rhamnose-mannose  (cytosol)

91. UTP-glucose-1-phosphate uridylyltransferase (irreversible), EC 2.7.7.9
   D-Glucose 1-phosphate + H+ + UTP -> Diphosphate + UDPglucose  (cytosol)

92. Glutamine-fructose-6-phosphate transaminase, EC 2.6.1.16
   D-Fructose 6-phosphate + L-Glutamine -> D-Glucosamine 6-phosphate + L-Glutamate  (cytosol)
   Genes: WP_027096026.1

93. Phosphoglucosamine mutase, EC 5.4.2.10
   D-Glucosamine 1-phosphate <-> D-Glucosamine 6-phosphate  (cytosol)
   Genes: WP_027095880.1

94. Glutamate racemase, EC 5.1.1.3
   D-Glutamate <-> L-Glutamate  (cytosol)
   Genes: WP_027096323.1

95. Mannose-1-phosphate guanylyltransferase (GDP), EC 2.7.7.22
   GDP + H+ + D-Mannose 1-phosphate -> GDP-D-mannose + Phosphate  (cytosol)

96. Murein D,D-carboxypeptidase (murein5p3p) (periplasm), EC 3.4.16.4
   H2O + Two linked disacharide pentapeptide and tripeptide murein units (uncrosslinked, middle of chain) -> D-Alanine + Two linked disacharide tetrapeptide and tripeptide murein units (uncrosslinked, middle of chain)  (extracellular space)
   Genes: WP_027095190.1

97. Murein polymerizing transglycosylase
   2 Undecaprenyl-diphospho-N-acetylmuramoyl-(N-acetylglucosamine)-L-ala-D-glu-meso-2,6-diaminopimeloyl-D-ala-D-ala -> 2 H+ + Two linked disacharide pentapeptide murein units (uncrosslinked, middle of chain) + 2 Undecaprenyl diphosphate  (extracellular space)
   Genes: WP_051546468.1

98. Murein crosslinking transpeptidase 1A:(A2pm->D-ala) (periplasm)
   Two linked disacharide pentapeptide murein units (uncrosslinked, middle of chain) -> D-Alanine + Two disacharide linked murein units, pentapeptide crosslinked tetrapeptide (A2pm->D-ala) (middle of chain)  (extracellular space)
   Genes: WP_051546468.1

99. Murein D,D-carboxypeptidase (murein5px4p) (periplasm), EC 3.4.16.4
   H2O + Two disacharide linked murein units, pentapeptide crosslinked tetrapeptide (A2pm->D-ala) (middle of chain) -> D-Alanine + Two disacharide linked murein units, tetrapeptide corsslinked tetrapeptide (A2pm->D-ala) (middle of chain)  (extracellular space)
   Genes: WP_027095190.1

100. Murein crosslinking transpeptidase 1B:(A2pm->A2pm) (periplasm)
   Two linked disacharide pentapeptide murein units (uncrosslinked, middle of chain) -> D-Alanyl-D-alanine + Two disacharide linked murein units, pentapeptide corsslinked tripeptide (A2pm->A2pm) (middle of chain)  (extracellular space)
   Genes: WP_051546468.1

101. Murein D,D-carboxypeptidase (murein5p5p) (periplasm), EC 3.4.16.4
   H2O + Two linked disacharide pentapeptide murein units (uncrosslinked, middle of chain) -> D-Alanine + Two linked disacharide pentapeptide and tetrapeptide murein units (uncrosslinked, middle of chain)  (extracellular space)
   Genes: WP_027095190.1

102. Murein D,D-carboxypeptidase (murein5p4p) (periplasm), EC 3.4.16.4
   H2O + Two linked disacharide pentapeptide and tetrapeptide murein units (uncrosslinked, middle of chain) -> D-Alanine + Two linked disacharide tetrapeptide murein units (uncrosslinked, middle of chain)  (extracellular space)
   Genes: WP_027095190.1

103. Murein polymerizing transglycosylase 2 (three linked units)
   Two linked disacharide pentapeptide murein units (uncrosslinked, middle of chain) + Undecaprenyl-diphospho-N-acetylmuramoyl-(N-acetylglucosamine)-L-ala-D-glu-meso-2,6-diaminopimeloyl-D-ala-D-ala -> H+ + Three linked disacharide pentapeptide murein units (uncrosslinked, middle of chain) + Undecaprenyl diphosphate  (extracellular space)
   Genes: WP_051546468.1

104. Murein crosslinking transpeptidase 1A:(A2pm->D-ala) (periplasm)
   Three linked disacharide pentapeptide murein units (uncrosslinked, middle of chain) -> 2 D-Alanine + Three disacharide linked murein units (pentapeptide crosslinked tetrapeptide (A2pm->D-ala) tetrapeptide corsslinked tetrapeptide (A2pm->D-ala)) (middle of chain)  (extracellular space)
   Genes: WP_051546468.1

105. Murein D,D-carboxypeptidase (murein5px4px4p) (periplasm), EC 3.4.16.4
   H2O + Three disacharide linked murein units (pentapeptide crosslinked tetrapeptide (A2pm->D-ala) tetrapeptide corsslinked tetrapeptide (A2pm->D-ala)) (middle of chain) -> D-Alanine + Three disacharide linked murein units (tetrapeptide crosslinked tetrapeptide (A2pm->D-ala) & tetrapeptide corsslinked tetrapeptide (A2pm->D-ala)) (middle of chain)  (extracellular space)
   Genes: WP_027095190.1

106. Undecaprenyl-diphosphatase (periplasm)
   H2O + Undecaprenyl diphosphate -> H+ + Phosphate + Undecaprenyl phosphate  (extracellular space)
   Genes: WP_027094983.1 or WP_027096225.1

107. Undecaprenyl-diphosphatase
   H2O + Undecaprenyl diphosphate -> H+ + Phosphate + Undecaprenyl phosphate  (cytosol)
   Genes: WP_027094983.1 or WP_027096225.1 or WP_051546376.1

108. Undecaprenol-phosphate galactosephosphotransferase
   2 H+ + Undecaprenyl phosphate + UDPgalactose -> UMP + Undecaprenyl diphosphate galactose  (cytosol)

Genes: WP_027095531.1, WP_027095534.1, WP_027095613.1, WP_027095533.1, WP_027094970.1, WP_027095536.1, WP_027096444.1, WP_027096445.1, WP_035139786.1, WP_027095851.1, WP_027095881.1, WP_027096026.1, WP_027096323.1, WP_051546468.1, WP_027095190.1, WP_027094782.1, WP_027095880.1, WP_027094781.1, WP_027095194.1, WP_084290309.1, WP_027094784.1, WP_027096010.1, WP_035139773.1, WP_027096632.1, WP_027094983.1, WP_027096225.1, WP_051546376.1, WP_027094971.1